One subsystem of Saccharomyces_cerevisiae_(baker's_yeast)_SEED_model (yw595/SEED), a genome-scale metabolic model of Saccharomyces cerevisiae: 6 reactions and 7 genes.
The model file names no subsystems; reactions are grouped by the subsystem or pathway that their identifiers have in BiGG, VMH, KEGG or MetaCyc, so a group may be only a fragment of its pathway.

1. Acetyl-CoA hydrolase, EC 3.1.2.1
   H2O + Acetyl-CoA → CoA + Acetate + H+  (cytosol)
   Genes: ACH1

2. (S)-lactaldehyde:NAD+ oxidoreductase, EC 1.2.1.22
   H2O + NAD + L-Lactaldehyde ⇌ NADH + 2 H+ + L-Lactate  (cytosol)
   Genes: ALD5

3. (S)-Lactate:ferricytochrome-c 2-oxidoreductase, EC 1.1.2.3
   2 Cytochrome c3+ + L-Lactate ⇌ Pyruvate + 2 H+ + 2 Cytochrome c2+  (cytosol)
   Genes: CYB2

4. L-Malate glyoxylate-lyase (CoA-acetylating), EC 4.1.3.2
   H2O + Acetyl-CoA + Glyoxalate → CoA + H+ + L-Malate  (cytosol)
   Genes: (DAL7) or (MLS1)

5. (S)-Malate:NADP+ oxidoreductase(oxaloacetate-decarboxylating), EC 1.1.1.39
   NADP + L-Malate → NADPH + CO2 + Pyruvate  (cytosol)
   Genes: MAE1

6. (R)-S-Lactoylglutathione methylglyoxal-lyase (isomerizing), EC 4.4.1.5
   (R)-S-Lactoylglutathione ⇌ GSH + 2-Oxopropanal  (cytosol)
   Genes: GLO1

Genes: ACH1, ALD5, CYB2, DAL7, MLS1, GLO1, MAE1

Subsystem: Pyruvate metabolism